Tryptophan metabolism in Lacticaseibacillus paracasei N1115
Subsystem of Lactobacillus paracasei N1115 (Tjmoutinho/Lactobacillus), a genome-scale metabolic model of Lacticaseibacillus paracasei N1115. It holds 3 reactions and 2 genes.
The model file names no subsystems; reactions are grouped by the subsystem or pathway that their identifiers have in BiGG, VMH, KEGG or MetaCyc, so a group may be only a fragment of its pathway.

1. rxn03366 (rxn03366_c), EC 1.2.1.-
   H2O + NADP + 5-(2'-Formylethyl)-4,6-dihydroxypicolinate ⇌ NADPH + 2 H+ + 5-(2'-Carboxyethyl)-4,6-dihydroxypicolinate  (cytosol)
   Genes: 1446494_._3_._peg_._2904

2. rxn03365 (rxn03365_c), EC 1.2.1.-
   H2O + NAD + 5-(2'-Formylethyl)-4,6-dihydroxypicolinate ⇌ NADH + 2 H+ + 5-(2'-Carboxyethyl)-4,6-dihydroxypicolinate  (cytosol)
   Genes: 1446494_._3_._peg_._2904

3. 2-oxoadipate dehydrogenase complex (rxn01418_c), EC 1.2.4.2, 1.8.1.4, 2.3.1.61
   NAD + CoA + H+ + 2-Oxoadipate ⇌ NADH + CO2 + Glutaryl-CoA  (cytosol)
   Genes: 1446494_._3_._peg_._278

Genes: 1446494_._3_._peg_._2904, 1446494_._3_._peg_._278